One subsystem of Generated by homology with MetaCyc database (JunGeng/Microbiota-D3), a genome-scale metabolic model of Lactobacillus gasseri ATCC 33323 = JCM 1131: 4 reactions and 4 genes.

- ATP + 2 D-alanine => ADP + D-alanyl-D-alanine + H+ + phosphate in the system. D-alanine-D-alanine ligase;D-alaninemdashD-alanine ligase;D-alanine--D-alanine ligase;D-alanine:D-alanine ligase (EC 6.3.2.4), encoded by LGAS_RS00520 [WP_003647974.1].
- phosphoenolpyruvate + UDP-N-acetyl-alpha-D-glucosamine => phosphate + UDP-N-acetyl-alpha-D-glucosamine-enolpyruvate in the system. UDP-N-acetylglucosamine 1-carboxyvinyltransferase;UDP-N-acetylglucosamine enolpyruvyl transferase (EC 2.5.1.7), encoded by LGAS_RS01115 [WP_003647881.1].
- NADPH + H+ + UDP-N-acetyl-alpha-D-glucosamine-enolpyruvate => NADP+ + UDP-N-acetyl-alpha-D-muramate in the system. UDP-N-acetylenolpyruvylglucosamine reductase;UDP-N-acetylenolpyruvoylglucosamine reductase (EC 1.3.1.98), encoded by murB [WP_025012207.1].
- ATP + L-alanine + UDP-N-acetyl-alpha-D-muramate => ADP + UDP-N-acetyl-alpha-D-muramoyl-L-alanine + H+ + phosphate in the system. UDP-N-acetylmuramatemdashL-alanine ligase;UDP-N-acetylmuramate--L-alanine ligase;UDP-N-acetylmuramoyl--L-alanine ligase (EC 6.3.2.8), encoded by murC [WP_003646901.1].

Subsystem: UDP-N-acetylmuramoyl-pentapeptide biosynthesis III (meso-diaminopimelate containing)